Biosynthesis of secondary metabolites - Bradyrhizobium betae (part 1 of 3)
KEGG pathway bbet01110
Organism: Bradyrhizobium betae (Prokaryotes > Bacteria > Alphaproteobacteria > Bradyrhizobium)
The steps and any description are KEGG's general ones. This genome's genes are matched to them by orthology.
Class: Pathway map

Valine/isoleucine biosynthesis, pyruvate => valine / 2-oxobutanoate => isoleucine (module M00019, complete in this genome)
1. Pyruvate <=> (S)-2-Acetolactate. (S)-2-Acetolactate + CO2 <=> 2 Pyruvate (R00226, EC 2.2.1.6). Catalysed by acetolactate synthase I/II/III large subunit: F8237_01485, F8237_05265, F8237_06410, F8237_08940, F8237_22655, F8237_24270; acetolactate synthase I/III small subunit: ilvN (F8237_24280).
2. (S)-2-Acetolactate <=> 3-Hydroxy-3-methyl-2-oxobutanoic acid (R05071, EC 1.1.1.86). Catalysed by ketol-acid reductoisomerase: ilvC (F8237_24290).
3. 3-Hydroxy-3-methyl-2-oxobutanoic acid <=> (R)-2,3-Dihydroxy-3-methylbutanoate. (R)-2,3-Dihydroxy-3-methylbutanoate + NADP+ <=> 3-Hydroxy-3-methyl-2-oxobutanoic acid + NADPH + H+ (R04440, EC 1.1.1.86). Catalysed by ketol-acid reductoisomerase: ilvC.
Alternative to steps 2-3: (S)-2-Acetolactate => (R)-2,3-Dihydroxy-3-methylbutanoate. (R)-2,3-Dihydroxy-3-methylbutanoate + NADP+ <=> (S)-2-Acetolactate + NADPH + H+ (R04439, EC 1.1.1.86). Catalysed by ketol-acid reductoisomerase: ilvC.
4. (R)-2,3-Dihydroxy-3-methylbutanoate <=> 3-Methyl-2-oxobutanoic acid. (R)-2,3-Dihydroxy-3-methylbutanoate <=> 3-Methyl-2-oxobutanoic acid + H2O (R04441, EC 4.2.1.9). Catalysed by dihydroxy-acid dehydratase: ilvD (F8237_18115), F8237_25990, ilvD (F8237_31830), ilvD (F8237_32640).
5. 3-Methyl-2-oxobutanoic acid <=> L-Valine. L-Valine + 2-Oxoglutarate <=> 3-Methyl-2-oxobutanoic acid + L-Glutamate (R01214, EC 2.6.1.42). Catalysed by branched-chain amino acid aminotransferase: F8237_10020, F8237_17175.
6. New starting compound: 2-Oxobutanoate <=> (S)-2-Aceto-2-hydroxybutanoate. Pyruvate + 2-Oxobutanoate <=> (S)-2-Aceto-2-hydroxybutanoate + CO2 (R08648, EC 2.2.1.6). Catalysed by acetolactate synthase I/II/III large subunit: F8237_01485, F8237_05265, F8237_06410, F8237_08940, F8237_22655, F8237_24270; acetolactate synthase I/III small subunit: ilvN.
7. (S)-2-Aceto-2-hydroxybutanoate <=> (R)-3-Hydroxy-3-methyl-2-oxopentanoate (R05069, EC 1.1.1.86). Catalysed by ketol-acid reductoisomerase: ilvC.
8. (R)-3-Hydroxy-3-methyl-2-oxopentanoate <=> (R)-2,3-Dihydroxy-3-methylpentanoate. (R)-2,3-Dihydroxy-3-methylpentanoate + NADP+ <=> (R)-3-Hydroxy-3-methyl-2-oxopentanoate + NADPH + H+ (R05068, EC 1.1.1.86). Catalysed by ketol-acid reductoisomerase: ilvC.
9. (R)-2,3-Dihydroxy-3-methylpentanoate <=> (S)-3-Methyl-2-oxopentanoic acid. (R)-2,3-Dihydroxy-3-methylpentanoate <=> (S)-3-Methyl-2-oxopentanoic acid + H2O (R05070, EC 4.2.1.9). Catalysed by dihydroxy-acid dehydratase: ilvD, F8237_25990.
10. (S)-3-Methyl-2-oxopentanoic acid <=> L-Isoleucine. L-Isoleucine + 2-Oxoglutarate <=> (S)-3-Methyl-2-oxopentanoic acid + L-Glutamate (R02199, EC 2.6.1.42). Catalysed by branched-chain amino acid aminotransferase: F8237_10020, F8237_17175.

Histidine biosynthesis, PRPP => histidine (module M00026, complete in this genome)
1. 5-Phospho-alpha-D-ribose 1-diphosphate <=> 1-(5-Phospho-D-ribosyl)-ATP. 1-(5-Phospho-D-ribosyl)-ATP + Diphosphate <=> ATP + 5-Phospho-alpha-D-ribose 1-diphosphate (R01071, EC 2.4.2.17). Catalysed by ATP phosphoribosyltransferase: F8237_10335; ATP phosphoribosyltransferase regulatory subunit: F8237_10330.
2. 1-(5-Phospho-D-ribosyl)-ATP <=> Phosphoribosyl-AMP. 1-(5-Phospho-D-ribosyl)-ATP + H2O <=> Phosphoribosyl-AMP + Diphosphate (R04035, EC 3.6.1.31). Catalysed by phosphoribosyl-ATP pyrophosphohydrolase: hisE (F8237_11755), F8237_15345.
3. Phosphoribosyl-AMP <=> 5-(5-Phospho-D-ribosylaminoformimino)-1-(5-phosphoribosyl)-imidazole-4-carboxamide. Phosphoribosyl-AMP + H2O <=> 5-(5-Phospho-D-ribosylaminoformimino)-1-(5-phosphoribosyl)-imidazole-4-carboxamide (R04037, EC 3.5.4.19). Catalysed by phosphoribosyl-AMP cyclohydrolase: hisI (F8237_28685).
4. 5-(5-Phospho-D-ribosylaminoformimino)-1-(5-phosphoribosyl)-imidazole-4-carboxamide <=> N-(5'-Phospho-D-1'-ribulosylformimino)-5-amino-1-(5''-phospho-D-ribosyl)-4-imidazolecarboxamide (R04640, EC 5.3.1.16). Catalysed by phosphoribosylformimino-5-aminoimidazole carboxamide ribotide isomerase: hisA (F8237_15355).
5. N-(5'-Phospho-D-1'-ribulosylformimino)-5-amino-1-(5''-phospho-D-ribosyl)-4-imidazolecarboxamide <=> D-erythro-1-(Imidazol-4-yl)glycerol 3-phosphate. N-(5'-Phospho-D-1'-ribulosylformimino)-5-amino-1-(5''-phospho-D-ribosyl)-4-imidazolecarboxamide + L-Glutamine <=> D-erythro-1-(Imidazol-4-yl)glycerol 3-phosphate + 1-(5'-Phosphoribosyl)-5-amino-4-imidazolecarboxamide + L-Glutamate (R04558, EC 4.3.2.10). Catalysed by imidazole glycerol-phosphate synthase subunit HisF: hisF (F8237_15350); imidazole glycerol-phosphate synthase subunit HisH: hisH (F8237_15360).
6. D-erythro-1-(Imidazol-4-yl)glycerol 3-phosphate <=> 3-(Imidazol-4-yl)-2-oxopropyl phosphate. D-erythro-1-(Imidazol-4-yl)glycerol 3-phosphate <=> 3-(Imidazol-4-yl)-2-oxopropyl phosphate + H2O (R03457, EC 4.2.1.19). Catalysed by imidazoleglycerol-phosphate dehydratase: hisB (F8237_15370).
7. 3-(Imidazol-4-yl)-2-oxopropyl phosphate <=> L-Histidinol phosphate. L-Histidinol phosphate + 2-Oxoglutarate <=> 3-(Imidazol-4-yl)-2-oxopropyl phosphate + L-Glutamate (R03243, EC 2.6.1.9). Catalysed by histidinol-phosphate aminotransferase: F8237_11335, F8237_25225.
8. L-Histidinol phosphate <=> L-Histidinol. L-Histidinol phosphate + H2O <=> L-Histidinol + Orthophosphate (R03013, EC 3.1.3.15). Catalysed by histidinol-phosphatase: hisN (F8237_10830).
9. L-Histidinol <=> L-Histidinal. L-Histidinol + NAD+ <=> L-Histidinal + NADH + H+ (R03012, EC 1.1.1.23). Catalysed by histidinol dehydrogenase: hisD (F8237_12015).
10. L-Histidinal <=> L-Histidine. L-Histidinal + H2O + NAD+ <=> L-Histidine + NADH + H+ (R01163, EC 1.1.1.23). Catalysed by histidinol dehydrogenase: hisD.

Shikimate pathway, phosphoenolpyruvate + erythrose-4P => chorismate (module M00022, complete in this genome)
1. Phosphoenolpyruvate + D-Erythrose 4-phosphate <=> 2-Dehydro-3-deoxy-D-arabino-heptonate 7-phosphate. Phosphoenolpyruvate + D-Erythrose 4-phosphate + H2O <=> 2-Dehydro-3-deoxy-D-arabino-heptonate 7-phosphate + Orthophosphate (R01826, EC 2.5.1.54). Catalysed by 3-deoxy-7-phosphoheptulonate synthase: F8237_03345, F8237_34080.
2. 2-Dehydro-3-deoxy-D-arabino-heptonate 7-phosphate <=> 3-Dehydroquinate. 2-Dehydro-3-deoxy-D-arabino-heptonate 7-phosphate <=> 3-Dehydroquinate + Orthophosphate (R03083, EC 4.2.3.4). Catalysed by 3-dehydroquinate synthase: F8237_17350.
3. 3-Dehydroquinate <=> 3-Dehydroshikimate. 3-Dehydroquinate <=> 3-Dehydroshikimate + H2O (R03084, EC 4.2.1.10). Catalysed by 3-dehydroquinate dehydratase II: aroQ (F8237_00300), F8237_33365.
4. 3-Dehydroshikimate <=> Shikimate. Shikimate + NADP+ <=> 3-Dehydroshikimate + NADPH + H+ (R02413, EC 1.1.1.25). Catalysed by shikimate dehydrogenase: F8237_09705.
5. Shikimate <=> Shikimate 3-phosphate. ATP + Shikimate <=> ADP + Shikimate 3-phosphate (R02412, EC 2.7.1.71). Catalysed by shikimate kinase: F8237_17345.
6. Shikimate 3-phosphate <=> 5-O-(1-Carboxyvinyl)-3-phosphoshikimate. Phosphoenolpyruvate + Shikimate 3-phosphate <=> Orthophosphate + 5-O-(1-Carboxyvinyl)-3-phosphoshikimate (R03460, EC 2.5.1.19). Catalysed by 3-phosphoshikimate 1-carboxyvinyltransferase: aroA (F8237_14910).
7. 5-O-(1-Carboxyvinyl)-3-phosphoshikimate <=> Chorismate. 5-O-(1-Carboxyvinyl)-3-phosphoshikimate <=> Chorismate + Orthophosphate (R01714, EC 4.2.3.5). Catalysed by chorismate synthase: aroC (F8237_06645).

Tryptophan biosynthesis, chorismate => tryptophan (module M00023, complete in this genome)
1. Chorismate <=> Anthranilate. Chorismate + Ammonia <=> Anthranilate + Pyruvate + H2O (R00985, EC 4.1.3.27). Catalysed by anthranilate synthase: F8237_07445. Alternatively: Chorismate + L-Glutamine <=> Anthranilate + Pyruvate + L-Glutamate (R00986, EC 4.1.3.27). Catalysed by anthranilate synthase: F8237_07445.
2. Anthranilate <=> N-(5-Phospho-D-ribosyl)anthranilate. N-(5-Phospho-D-ribosyl)anthranilate + Diphosphate <=> Anthranilate + 5-Phospho-alpha-D-ribose 1-diphosphate (R01073, EC 2.4.2.18). Catalysed by anthranilate phosphoribosyltransferase: trpD (F8237_31605).
3. N-(5-Phospho-D-ribosyl)anthranilate <=> 1-(2-Carboxyphenylamino)-1-deoxy-D-ribulose 5-phosphate (R03509, EC 5.3.1.24). Catalysed by phosphoribosylanthranilate isomerase: F8237_14880.
4. 1-(2-Carboxyphenylamino)-1-deoxy-D-ribulose 5-phosphate <=> Indoleglycerol phosphate. 1-(2-Carboxyphenylamino)-1-deoxy-D-ribulose 5-phosphate <=> Indoleglycerol phosphate + CO2 + H2O (R03508, EC 4.1.1.48). Catalysed by indole-3-glycerol phosphate synthase: trpC (F8237_31600).
5. Indoleglycerol phosphate <=> L-Tryptophan. L-Serine + Indoleglycerol phosphate <=> L-Tryptophan + D-Glyceraldehyde 3-phosphate + H2O (R02722, EC 4.2.1.20). Catalysed by tryptophan synthase alpha chain: F8237_14870; tryptophan synthase beta chain: trpB (F8237_14875).

Glyoxylate cycle (module M00012, complete in this genome)
1. Acetyl-CoA + Oxaloacetate <=> Citrate. Citrate + CoA <=> Acetyl-CoA + H2O + Oxaloacetate (R00351, EC 2.3.3.1). Catalysed by citrate synthase: F8237_17370, F8237_17375, gltA (F8237_31515).
2. Citrate <=> cis-Aconitate. Citrate <=> cis-Aconitate + H2O (R01325, EC 4.2.1.3). Catalysed by aconitate hydratase: acnA (F8237_16260).
3. cis-Aconitate <=> Isocitrate. Isocitrate <=> cis-Aconitate + H2O (R01900, EC 4.2.1.3). Catalysed by aconitate hydratase: acnA.
4. Isocitrate <=> Glyoxylate. Isocitrate <=> Succinate + Glyoxylate (R00479, EC 4.1.3.1). Catalysed by isocitrate/methylisocitrate lyase: F8237_07660.
5. Acetyl-CoA + Glyoxylate <=> (S)-Malate. (S)-Malate + CoA <=> Acetyl-CoA + H2O + Glyoxylate (R00472, EC 2.3.3.9). Catalysed by malate synthase: F8237_20100.
6. (S)-Malate <=> Oxaloacetate. (S)-Malate + NAD+ <=> Oxaloacetate + NADH + H+ (R00342, EC 1.1.1.37). Catalysed by malate dehydrogenase: mdh (F8237_16310).

Threonine biosynthesis, aspartate => homoserine => threonine (module M00018, complete in this genome)
1. L-Aspartate <=> 4-Phospho-L-aspartate. ATP + L-Aspartate <=> ADP + 4-Phospho-L-aspartate (R00480, EC 2.7.2.4). Catalysed by aspartate kinase: F8237_17240.
2. 4-Phospho-L-aspartate <=> L-Aspartate 4-semialdehyde. L-Aspartate 4-semialdehyde + Orthophosphate + NADP+ <=> 4-Phospho-L-aspartate + NADPH + H+ (R02291, EC 1.2.1.11). Catalysed by aspartate-semialdehyde dehydrogenase: F8237_16085, F8237_32150.
3. L-Aspartate 4-semialdehyde <=> L-Homoserine. L-Homoserine + NAD+ <=> L-Aspartate 4-semialdehyde + NADH + H+ (R01773, EC 1.1.1.3). Catalysed by homoserine dehydrogenase: F8237_34225. Alternatively: L-Homoserine + NADP+ <=> L-Aspartate 4-semialdehyde + NADPH + H+ (R01775, EC 1.1.1.3). Catalysed by homoserine dehydrogenase: F8237_34225.
4. L-Homoserine <=> O-Phospho-L-homoserine. ATP + L-Homoserine <=> ADP + O-Phospho-L-homoserine (R01771, EC 2.7.1.39). Catalysed by homoserine kinase type II: F8237_11795.
5. O-Phospho-L-homoserine <=> L-Threonine. O-Phospho-L-homoserine + H2O <=> L-Threonine + Orthophosphate (R01466, EC 4.2.3.1). Catalysed by threonine synthase: F8237_08960, F8237_18930, F8237_31765.

Lycopene biosynthesis, geranylgeranyl-PP => lycopene (module M00097, complete in this genome)
1. Geranylgeranyl diphosphate <=> Prephytoene diphosphate. 2 Geranylgeranyl diphosphate <=> Diphosphate + Prephytoene diphosphate (R02065, EC 2.5.1.32). Catalysed by 15-cis-phytoene synthase: F8237_24640, F8237_31960.
2. Prephytoene diphosphate <=> 15-cis-Phytoene. Prephytoene diphosphate <=> Diphosphate + 15-cis-Phytoene (R04218, EC 2.5.1.32). Catalysed by 15-cis-phytoene synthase: F8237_24640, F8237_31960.
3. 15-cis-Phytoene <=> 15,9'-dicis-Phytofluene. Reaction R09653. No gene is listed for this step.
4. 15,9'-dicis-Phytofluene <=> 9,15,9'-tricis-zeta-Carotene. Reaction R09654. No gene is listed for this step.
5. 9,15,9'-tricis-zeta-Carotene <=> 9,9'-dicis-zeta-Carotene. Reaction R09655. No gene is listed for this step.
6. 9,9'-dicis-zeta-Carotene <=> 7,9,9'-tricis-Neurosporene. Reaction R09656. No gene is listed for this step.
7. 7,9,9'-tricis-Neurosporene <=> 7,9,7',9'-tetracis-Lycopene. Reaction R09658. No gene is listed for this step.
8. 7,9,7',9'-tetracis-Lycopene <=> Lycopene. Reaction R07512. No gene is listed for this step.
9. From the product of step 2: 15-cis-Phytoene <=> all-trans-Phytofluene. 15-cis-Phytoene + Acceptor <=> all-trans-Phytofluene + Reduced acceptor (R09692, EC 1.3.99.28, 1.3.99.29, 1.3.99.31). Catalysed by phytoene desaturase: F8237_24635.
10. all-trans-Phytofluene <=> all-trans-zeta-Carotene. all-trans-Phytofluene + Acceptor <=> all-trans-zeta-Carotene + Reduced acceptor (R04787, EC 1.3.99.28, 1.3.99.29, 1.3.99.31). Catalysed by phytoene desaturase: F8237_24635.
11. all-trans-zeta-Carotene <=> all-trans-Neurosporene. all-trans-zeta-Carotene + Reduced acceptor + Oxygen <=> all-trans-Neurosporene + 2 H2O + Acceptor (R04798, EC 1.3.99.26, 1.3.99.28, 1.3.99.31). Catalysed by phytoene desaturase: F8237_24635.
12. all-trans-Neurosporene <=> Lycopene. all-trans-Neurosporene + Reduced acceptor + Oxygen <=> Lycopene + Acceptor + 2 H2O (R04800, EC 1.3.99.26, 1.3.99.31). Catalysed by phytoene desaturase: F8237_24635.

Trehalose biosynthesis, D-glucose-1P => trehalose (module M00565, complete in this genome)
1. D-Glucose 1-phosphate <=> ADP-glucose. ATP + D-Glucose 1-phosphate <=> Diphosphate + ADP-glucose (R00948, EC 2.7.7.27). Catalysed by glucose-1-phosphate adenylyltransferase: glgC (F8237_24460).
2. ADP-glucose <=> Amylose. ADP-glucose + Amylose <=> ADP + Amylose (R02421, EC 2.4.1.21). Catalysed by starch synthase: glgA (F8237_06085), F8237_24455.
3. Amylose <=> Starch (R02110, EC 2.4.1.18). Catalysed by 1,4-alpha-glucan branching enzyme: glgB (F8237_22905).
4. Starch <=> Maltodextrin. Starch + n H2O <=> (n+1) Maltodextrin (R11261, EC 3.2.1.68). Catalysed by isoamylase: glgX (F8237_05320), glgX (F8237_22900).
5. Maltodextrin <=> 1-alpha-D-[(1->4)-alpha-D-Glucosyl](n-1)-alpha-D-glucopyranoside (R01824, EC 5.4.99.15). Catalysed by (1->4)-alpha-D-glucan 1-alpha-D-glucosylmutase: treY (F8237_22890).
6. 1-alpha-D-[(1->4)-alpha-D-Glucosyl](n-1)-alpha-D-glucopyranoside <=> alpha,alpha-Trehalose. 1-alpha-D-[(1->4)-alpha-D-Glucosyl](n-1)-alpha-D-glucopyranoside + H2O <=> alpha,alpha-Trehalose + Maltodextrin (R11256, EC 3.2.1.141). Catalysed by maltooligosyltrehalose trehalohydrolase: treZ (F8237_22895).

Spirilloxanthin biosynthesis, bacteria, lycopene => spirilloxanthin (module M01039, complete in this genome)
1. Lycopene <=> 1-Hydroxy-1,2-dihydrolycopene. Lycopene + H2O <=> 1-Hydroxy-1,2-dihydrolycopene (R07519, EC 4.2.1.131). Catalysed by carotenoid 1,2-hydratase: F8237_24650.
2. 1-Hydroxy-1,2-dihydrolycopene <=> 3,4-Dehydrorhodopin. 1-Hydroxy-1,2-dihydrolycopene + Acceptor <=> 3,4-Dehydrorhodopin + Reduced acceptor (R07520, EC 1.3.99.27). Catalysed by 1-hydroxycarotenoid 3,4-desaturase: crtI (F8237_24655).
3. 3,4-Dehydrorhodopin <=> Anhydrorhodovibrin. 3,4-Dehydrorhodopin + S-Adenosyl-L-methionine <=> Anhydrorhodovibrin + S-Adenosyl-L-homocysteine (R07521, EC 2.1.1.210). Catalysed by demethylspheroidene O-methyltransferase: F8237_24665.
4. Anhydrorhodovibrin <=> Rhodovibrin. Anhydrorhodovibrin + H2O <=> Rhodovibrin (R07522, EC 4.2.1.131). Catalysed by carotenoid 1,2-hydratase: F8237_24650.
5. Rhodovibrin <=> Hydroxyspirilloxanthin (R07523, EC 1.3.99.27). Catalysed by 1-hydroxycarotenoid 3,4-desaturase: crtI.
6. Hydroxyspirilloxanthin <=> Spirilloxanthin. Hydroxyspirilloxanthin + S-Adenosyl-L-methionine <=> Spirilloxanthin + S-Adenosyl-L-homocysteine (R07524, EC 2.1.1.210). Catalysed by demethylspheroidene O-methyltransferase: F8237_24665.

Leucine biosynthesis, 2-oxoisovalerate => 2-oxoisocaproate (module M00432, complete in this genome)
1. 3-Methyl-2-oxobutanoic acid + Acetyl-CoA <=> alpha-Isopropylmalate. alpha-Isopropylmalate + CoA <=> Acetyl-CoA + 3-Methyl-2-oxobutanoic acid + H2O (R01213, EC 2.3.3.13). Catalysed by 2-isopropylmalate synthase: F8237_03310, F8237_24545.
2. alpha-Isopropylmalate <=> (2R,3S)-3-Isopropylmalate. alpha-Isopropylmalate <=> 2-Isopropylmaleate + H2O (R03968, EC 4.2.1.33). Catalysed by 3-isopropylmalate/(R)-2-methylmalate dehydratase large subunit: leuC (F8237_16155); 3-isopropylmalate/(R)-2-methylmalate dehydratase small subunit: leuD (F8237_16130). Then: (2R,3S)-3-Isopropylmalate <=> 2-Isopropylmaleate + H2O (R04001, EC 4.2.1.33). Catalysed by 3-isopropylmalate/(R)-2-methylmalate dehydratase large subunit: leuC; 3-isopropylmalate/(R)-2-methylmalate dehydratase small subunit: leuD.
3. (2R,3S)-3-Isopropylmalate => 4-Methyl-2-oxopentanoate. (2R,3S)-3-Isopropylmalate + NAD+ <=> (2S)-2-Isopropyl-3-oxosuccinate + NADH + H+ (R04426, EC 1.1.1.85). Catalysed by 3-isopropylmalate dehydrogenase: F8237_06070, F8237_06245, leuB (F8237_16070). Then: 4-Methyl-2-oxopentanoate + CO2 <=> (2S)-2-Isopropyl-3-oxosuccinate (R01652). Non-enzymatic.

Cysteine biosynthesis, serine => cysteine (module M00021, complete in this genome)
1. L-Serine <=> O-Acetyl-L-serine. L-Serine + Acetyl-CoA <=> O-Acetyl-L-serine + CoA (R00586, EC 2.3.1.30). Catalysed by serine O-acetyltransferase: F8237_08065, F8237_20705, cysE (F8237_28390).
2. O-Acetyl-L-serine + Hydrogen sulfide <=> L-Cysteine. O-Acetyl-L-serine + Hydrogen sulfide <=> L-Cysteine + Acetate (R00897, EC 2.5.1.47). Catalysed by cysteine synthase: F8237_17150, cysK (F8237_32180), F8237_33710.

Photorespiration (module M00532, partly present)
1. D-Ribulose 1,5-bisphosphate <=> 2-Phosphoglycolate + 3-Phospho-D-glycerate. D-Ribulose 1,5-bisphosphate + Oxygen <=> 3-Phospho-D-glycerate + 2-Phosphoglycolate (R03140, EC 4.1.1.39). Catalysed by ribulose-bisphosphate carboxylase large chain: F8237_06905; ribulose-bisphosphate carboxylase small chain: F8237_06900.
2. 2-Phosphoglycolate <=> Glycolate. 2-Phosphoglycolate + H2O <=> Glycolate + Orthophosphate (R01334, EC 3.1.3.18). Catalysed by phosphoglycolate phosphatase: F8237_03510, F8237_30185, F8237_32070.
3. Glycolate + Oxygen <=> Glyoxylate + Hydrogen peroxide (R00475, EC 1.1.3.15). Catalysed by glycolate dehydrogenase FAD-linked subunit: F8237_10435; glycolate dehydrogenase FAD-binding subunit: F8237_10420; glycolate dehydrogenase iron-sulfur subunit: glcF (F8237_10415).
4. Hydrogen peroxide <=> Oxygen. 2 Hydrogen peroxide <=> Oxygen + 2 H2O (R00009, EC 1.11.1.6). Catalysed by catalase: F8237_00180.
5. From the product of step 3: Glyoxylate + L-Glutamate <=> 2-Oxoglutarate + Glycine. Glycine + 2-Oxoglutarate <=> Glyoxylate + L-Glutamate (R00372, EC 2.6.1.44, 2.6.1.-). Catalysed by alanine-glyoxylate transaminase / serine-glyoxylate transaminase / serine-pyruvate transaminase: F8237_16710, F8237_26235; 2-aminoadipate transaminase: F8237_06755.
Alternative to step 5: Glyoxylate => Glycine. L-Alanine + Glyoxylate <=> Pyruvate + Glycine (R00369, EC 2.6.1.44, 2.6.1.-). Catalysed by alanine-glyoxylate transaminase / serine-glyoxylate transaminase / serine-pyruvate transaminase: F8237_16710, F8237_26235; 2-aminoadipate transaminase: F8237_06755.
6. Glycine <=> L-Serine. 5,10-Methylenetetrahydrofolate + Glycine + H2O <=> Tetrahydrofolate + L-Serine (R00945, EC 2.1.2.1). Catalysed by glycine hydroxymethyltransferase: F8237_30705.
7. L-Serine + Glyoxylate <=> Hydroxypyruvate + Glycine (R00588, EC 2.6.1.45). Catalysed by alanine-glyoxylate transaminase / serine-glyoxylate transaminase / serine-pyruvate transaminase: F8237_16710, F8237_26235.
8. Hydroxypyruvate <=> D-Glycerate. D-Glycerate + NAD+ <=> Hydroxypyruvate + NADH + H+ (R01388, EC 1.1.1.26, 1.1.1.81). Catalysed by glyoxylate reductase: F8237_14745; glyoxylate/hydroxypyruvate reductase: F8237_20620, F8237_23150. Alternatively: D-Glycerate + NADP+ <=> Hydroxypyruvate + NADPH + H+ (R01392, EC 1.1.1.79, 1.1.1.81). Catalysed by glyoxylate/hydroxypyruvate reductase: F8237_20620, F8237_23150.
9. D-Glycerate <=> 3-Phospho-D-glycerate. Reaction R01514. No gene is listed for this step.
10. From the product of step 7: Glycine <=> Ammonia. Glycine + Tetrahydrofolate + NAD+ <=> 5,10-Methylenetetrahydrofolate + Ammonia + CO2 + NADH + H+ (R01221, EC 1.4.1.27). Catalysed by glycine cleavage system P protein (glycine dehydrogenase): gcvP (F8237_27535); dihydrolipoyl dehydrogenase: F8237_16345, lpdA (F8237_31760); glycine cleavage system T protein (aminomethyltransferase): gcvT (F8237_27545); glycine cleavage system H protein: gcvH (F8237_27540).

Heme biosynthesis, plants and bacteria, glutamate => heme (module M00121, partly present)
1. L-Glutamate <=> L-Glutamyl-tRNA(Glu). tRNA(Glu) + L-Glutamate + ATP <=> L-Glutamyl-tRNA(Glu) + Diphosphate + AMP (R05578, EC 6.1.1.17). Catalysed by glutamyl-tRNA synthetase: F8237_31520.
2. L-Glutamyl-tRNA(Glu) <=> (S)-4-Amino-5-oxopentanoate. Reaction R04109. No gene is listed for this step.
3. (S)-4-Amino-5-oxopentanoate <=> 5-Aminolevulinate. 5-Aminolevulinate <=> (S)-4-Amino-5-oxopentanoate (R02272, EC 5.4.3.8). Catalysed by glutamate-1-semialdehyde 2,1-aminomutase: F8237_06240, F8237_23555.
4. 5-Aminolevulinate <=> Porphobilinogen. 2 5-Aminolevulinate <=> Porphobilinogen + 2 H2O (R00036, EC 4.2.1.24). Catalysed by porphobilinogen synthase: hemB (F8237_30680).
5. Porphobilinogen <=> Hydroxymethylbilane. 4 Porphobilinogen + H2O <=> Hydroxymethylbilane + 4 Ammonia (R00084, EC 2.5.1.61). Catalysed by hydroxymethylbilane synthase: hemC (F8237_07925), hemC (F8237_24605).
6. Hydroxymethylbilane <=> Uroporphyrinogen III. Hydroxymethylbilane <=> Uroporphyrinogen III + H2O (R03165, EC 4.2.1.75). Catalysed by uroporphyrinogen-III synthase: F8237_15770, F8237_26510.
7. Uroporphyrinogen III <=> Coproporphyrinogen III. Uroporphyrinogen III <=> Coproporphyrinogen III + 4 CO2 (R03197, EC 4.1.1.37). Catalysed by uroporphyrinogen decarboxylase: F8237_07915, F8237_24620.
8. Coproporphyrinogen III <=> Protoporphyrinogen IX. Coproporphyrinogen III + Oxygen <=> Protoporphyrinogen IX + 2 CO2 + 2 H2O (R03220, EC 1.3.3.3). Catalysed by coproporphyrinogen III oxidase: hemF (F8237_07480), hemF (F8237_24645). Alternatively: Coproporphyrinogen III + 2 S-Adenosyl-L-methionine <=> Protoporphyrinogen IX + 2 CO2 + 2 L-Methionine + 2 5'-Deoxyadenosine (R06895, EC 1.3.98.3). Catalysed by oxygen-independent coproporphyrinogen III oxidase: hemN (F8237_21035).
9. Protoporphyrinogen IX => Protoporphyrin. Protoporphyrinogen IX + 3 Acceptor <=> Protoporphyrin + 3 Reduced acceptor (R12605, EC 1.3.99.-). Catalysed by protoporphyrinogen IX oxidase: hemJ (F8237_15440).
10. Protoporphyrin <=> Heme. Protoporphyrin + Fe2+ <=> Heme + 2 H+ (R00310, EC 4.98.1.1). Catalysed by protoporphyrin/coproporphyrin ferrochelatase: F8237_10935.

Riboflavin biosynthesis, plants and bacteria, GTP => riboflavin/FMN/FAD (module M00125, partly present)
1. GTP <=> 2,5-Diamino-6-(5-phospho-D-ribosylamino)pyrimidin-4(3H)-one. GTP + 4 H2O <=> Formate + 2,5-Diamino-6-(5-phospho-D-ribosylamino)pyrimidin-4(3H)-one + 2 Orthophosphate (R00425, EC 3.5.4.25). Catalysed by 3,4-dihydroxy 2-butanone 4-phosphate synthase / GTP cyclohydrolase II: ribB (F8237_06740).
2. 2,5-Diamino-6-(5-phospho-D-ribosylamino)pyrimidin-4(3H)-one <=> 5-Amino-6-(5'-phosphoribosylamino)uracil. 2,5-Diamino-6-(5-phospho-D-ribosylamino)pyrimidin-4(3H)-one + H2O <=> 5-Amino-6-(5'-phosphoribosylamino)uracil + Ammonia (R03459, EC 3.5.4.26). Catalysed by diaminohydroxyphosphoribosylaminopyrimidine deaminase / 5-amino-6-(5-phosphoribosylamino)uracil reductase: ribD (F8237_30715).
3. 5-Amino-6-(5'-phosphoribosylamino)uracil <=> 5-Amino-6-(5'-phospho-D-ribitylamino)uracil. 5-Amino-6-(5'-phospho-D-ribitylamino)uracil + NADP+ <=> 5-Amino-6-(5'-phosphoribosylamino)uracil + NADPH + H+ (R03458, EC 1.1.1.193). Catalysed by diaminohydroxyphosphoribosylaminopyrimidine deaminase / 5-amino-6-(5-phosphoribosylamino)uracil reductase: ribD.
4. 5-Amino-6-(5'-phospho-D-ribitylamino)uracil <=> 5-Amino-6-(1-D-ribitylamino)uracil. Reaction R07280. No gene is listed for this step.
5. New starting compound: D-Ribulose 5-phosphate <=> L-3,4-Dihydroxybutan-2-one 4-phosphate. D-Ribulose 5-phosphate <=> L-3,4-Dihydroxybutan-2-one 4-phosphate + Formate (R07281, EC 4.1.99.12). Catalysed by 3,4-dihydroxy 2-butanone 4-phosphate synthase / GTP cyclohydrolase II: ribB.
6. 5-Amino-6-(1-D-ribitylamino)uracil + L-3,4-Dihydroxybutan-2-one 4-phosphate <=> 6,7-Dimethyl-8-(D-ribityl)lumazine. 5-Amino-6-(1-D-ribitylamino)uracil + L-3,4-Dihydroxybutan-2-one 4-phosphate <=> 6,7-Dimethyl-8-(D-ribityl)lumazine + 2 H2O + Orthophosphate (R04457, EC 2.5.1.78). Catalysed by 6,7-dimethyl-8-ribityllumazine synthase: F8237_09985, F8237_30725.
7. 6,7-Dimethyl-8-(D-ribityl)lumazine <=> Riboflavin. 2 6,7-Dimethyl-8-(D-ribityl)lumazine <=> Riboflavin + 5-Amino-6-(1-D-ribitylamino)uracil (R00066, EC 2.5.1.9). Catalysed by riboflavin synthase: F8237_30720.
8. Riboflavin <=> FMN. ATP + Riboflavin <=> ADP + FMN (R00549, EC 2.7.1.26). Catalysed by riboflavin kinase / FMN adenylyltransferase: F8237_10130.
9. FMN <=> FAD. ATP + FMN <=> Diphosphate + FAD (R00161, EC 2.7.7.2). Catalysed by riboflavin kinase / FMN adenylyltransferase: F8237_10130.

C5 isoprenoid biosynthesis, non-mevalonate pathway (module M00096, partly present)
1. D-Glyceraldehyde 3-phosphate + Pyruvate <=> 1-Deoxy-D-xylulose 5-phosphate. Pyruvate + D-Glyceraldehyde 3-phosphate <=> 1-Deoxy-D-xylulose 5-phosphate + CO2 (R05636, EC 2.2.1.7). Catalysed by 1-deoxy-D-xylulose-5-phosphate synthase: F8237_06580.
2. 1-Deoxy-D-xylulose 5-phosphate <=> 2-C-Methyl-D-erythritol 4-phosphate. 2-C-Methyl-D-erythritol 4-phosphate + NADP+ <=> 1-Deoxy-D-xylulose 5-phosphate + NADPH + H+ (R05688, EC 1.1.1.267). Catalysed by 1-deoxy-D-xylulose-5-phosphate reductoisomerase: F8237_31470.
3. 2-C-Methyl-D-erythritol 4-phosphate <=> 4-(Cytidine 5'-diphospho)-2-C-methyl-D-erythritol. 2-C-Methyl-D-erythritol 4-phosphate + CTP <=> 4-(Cytidine 5'-diphospho)-2-C-methyl-D-erythritol + Diphosphate (R05633, EC 2.7.7.60). Catalysed by 2-C-methyl-D-erythritol 4-phosphate cytidylyltransferase / 2-C-methyl-D-erythritol 2,4-cyclodiphosphate synthase: F8237_33555.
4. 4-(Cytidine 5'-diphospho)-2-C-methyl-D-erythritol <=> 2-Phospho-4-(cytidine 5'-diphospho)-2-C-methyl-D-erythritol. 4-(Cytidine 5'-diphospho)-2-C-methyl-D-erythritol + ATP <=> 2-Phospho-4-(cytidine 5'-diphospho)-2-C-methyl-D-erythritol + ADP (R05634, EC 2.7.1.148). Catalysed by 4-diphosphocytidyl-2-C-methyl-D-erythritol kinase: F8237_07250.
5. 2-Phospho-4-(cytidine 5'-diphospho)-2-C-methyl-D-erythritol <=> 2-C-Methyl-D-erythritol 2,4-cyclodiphosphate. 2-Phospho-4-(cytidine 5'-diphospho)-2-C-methyl-D-erythritol <=> 2-C-Methyl-D-erythritol 2,4-cyclodiphosphate + CMP (R05637, EC 4.6.1.12). Catalysed by 2-C-methyl-D-erythritol 4-phosphate cytidylyltransferase / 2-C-methyl-D-erythritol 2,4-cyclodiphosphate synthase: F8237_33555.
6. 2-C-Methyl-D-erythritol 2,4-cyclodiphosphate <=> 1-Hydroxy-2-methyl-2-butenyl 4-diphosphate. 2-C-Methyl-D-erythritol 2,4-cyclodiphosphate + 2 Reduced ferredoxin <=> 1-Hydroxy-2-methyl-2-butenyl 4-diphosphate + H2O + 2 Oxidized ferredoxin (R08689, EC 1.17.7.1). Catalysed by (E)-4-hydroxy-3-methylbut-2-enyl-diphosphate synthase: ispG (F8237_13675). Alternatively: 1-Hydroxy-2-methyl-2-butenyl 4-diphosphate + H2O + Oxidized flavodoxin <=> 2-C-Methyl-D-erythritol 2,4-cyclodiphosphate + Reduced flavodoxin (R10859, EC 1.17.7.3). Catalysed by (E)-4-hydroxy-3-methylbut-2-enyl-diphosphate synthase: ispG.
7. 1-Hydroxy-2-methyl-2-butenyl 4-diphosphate <=> Isopentenyl diphosphate. 1-Hydroxy-2-methyl-2-butenyl 4-diphosphate + 2 Reduced ferredoxin + 2 H+ <=> Isopentenyl diphosphate + 2 Oxidized ferredoxin + H2O (R05884, EC 1.17.7.4). Catalysed by 4-hydroxy-3-methylbut-2-en-1-yl diphosphate reductase: ispH (F8237_04995), ispH (F8237_11800).
8. Isopentenyl diphosphate <=> Dimethylallyl diphosphate. Reaction R01123. No gene is listed for this step.

Lysine biosynthesis, DAP aminotransferase pathway, aspartate => lysine (module M00527, partly present)
1. L-Aspartate <=> 4-Phospho-L-aspartate. Reaction R00480 (F8237_17240), as in step 1 of module M00018.
2. 4-Phospho-L-aspartate <=> L-Aspartate 4-semialdehyde. Reaction R02291 (F8237_16085, F8237_32150), as in step 2 of module M00018.
3. L-Aspartate 4-semialdehyde <=> (2S,4S)-4-Hydroxy-2,3,4,5-tetrahydrodipicolinate. L-Aspartate 4-semialdehyde + Pyruvate <=> (2S,4S)-4-Hydroxy-2,3,4,5-tetrahydrodipicolinate + H2O (R10147, EC 4.3.3.7). Catalysed by 4-hydroxy-tetrahydrodipicolinate synthase: F8237_09165, F8237_09565, F8237_12300, dapA (F8237_22820), F8237_29665, F8237_30500, F8237_30815.
4. (2S,4S)-4-Hydroxy-2,3,4,5-tetrahydrodipicolinate <=> 2,3,4,5-Tetrahydrodipicolinate. 2,3,4,5-Tetrahydrodipicolinate + NAD+ + H2O <=> (2S,4S)-4-Hydroxy-2,3,4,5-tetrahydrodipicolinate + NADH + H+ (R04198, EC 1.17.1.8). Catalysed by 4-hydroxy-tetrahydrodipicolinate reductase: F8237_15200. Alternatively: 2,3,4,5-Tetrahydrodipicolinate + NADP+ + H2O <=> (2S,4S)-4-Hydroxy-2,3,4,5-tetrahydrodipicolinate + NADPH + H+ (R04199, EC 1.17.1.8). Catalysed by 4-hydroxy-tetrahydrodipicolinate reductase: F8237_15200.
5. 2,3,4,5-Tetrahydrodipicolinate <=> LL-2,6-Diaminoheptanedioate. Reaction R07613. No gene is listed for this step.
6. LL-2,6-Diaminoheptanedioate <=> meso-2,6-Diaminoheptanedioate (R02735, EC 5.1.1.7). Catalysed by diaminopimelate epimerase: F8237_16200.
7. meso-2,6-Diaminoheptanedioate <=> L-Lysine. meso-2,6-Diaminoheptanedioate <=> L-Lysine + CO2 (R00451, EC 4.1.1.20). Catalysed by diaminopimelate decarboxylase: lysA (F8237_11415).

Siroheme biosynthesis, glutamyl-tRNA => siroheme (module M00846, partly present)
1. L-Glutamyl-tRNA(Glu) <=> (S)-4-Amino-5-oxopentanoate. Reaction R04109. No gene is listed for this step.
2. (S)-4-Amino-5-oxopentanoate <=> 5-Aminolevulinate. Reaction R02272 (F8237_06240, F8237_23555), as in step 3 of module M00121.
3. 5-Aminolevulinate <=> Porphobilinogen. Reaction R00036 (hemB), as in step 4 of module M00121.
4. Porphobilinogen <=> Hydroxymethylbilane. Reaction R00084 (hemC), as in step 5 of module M00121.
5. Hydroxymethylbilane <=> Uroporphyrinogen III. Reaction R03165 (F8237_15770, F8237_26510), as in step 6 of module M00121.
6. Uroporphyrinogen III <=> Precorrin 2. 2 S-Adenosyl-L-methionine + Uroporphyrinogen III <=> 2 S-Adenosyl-L-homocysteine + Precorrin 2 (R03194, EC 2.1.1.107). Catalysed by uroporphyrin-III C-methyltransferase / precorrin-2 dehydrogenase / sirohydrochlorin ferrochelatase: cobA (F8237_20115); uroporphyrin-III C-methyltransferase: cobA (F8237_03785).
7. Precorrin 2 <=> Sirohydrochlorin. Precorrin 2 + NAD+ <=> Sirohydrochlorin + NADH + H+ (R03947, EC 1.3.1.76). Catalysed by uroporphyrin-III C-methyltransferase / precorrin-2 dehydrogenase / sirohydrochlorin ferrochelatase: cobA.
8. Sirohydrochlorin <=> Siroheme. Siroheme + 2 H+ <=> Fe2+ + Sirohydrochlorin (R02864, EC 4.99.1.4). Catalysed by uroporphyrin-III C-methyltransferase / precorrin-2 dehydrogenase / sirohydrochlorin ferrochelatase: cobA.

Ubiquinone biosynthesis, O2-independent, prokaryotes, chorismate (+ polyprenyl-PP) => ubiquinol (module M00989, partly present)
1. Chorismate <=> 4-Hydroxybenzoate. Reaction R01302. No gene is listed for this step.
2. 4-Hydroxybenzoate + all-trans-Polyprenyl diphosphate <=> 4-Hydroxy-3-polyprenylbenzoate. all-trans-Polyprenyl diphosphate + 4-Hydroxybenzoate <=> 4-Hydroxy-3-polyprenylbenzoate + Diphosphate (R05000, EC 2.5.1.39). Catalysed by 4-hydroxybenzoate polyprenyltransferase: F8237_10300.
3. 4-Hydroxy-3-polyprenylbenzoate <=> 2-Polyprenylphenol. 2-Polyprenylphenol + CO2 <=> 4-Hydroxy-3-polyprenylbenzoate (R04985, EC 4.1.1.98). Catalysed by 4-hydroxy-3-polyprenylbenzoate decarboxylase: F8237_10790; flavin prenyltransferase: F8237_10795.
4. 2-Polyprenylphenol <=> 2-Polyprenyl-6-hydroxyphenol. 2-Polyprenylphenol + Prephenate + Acceptor <=> 2-Polyprenyl-6-hydroxyphenol + Phenylpyruvate + CO2 + Reduced acceptor (R13439, EC 1.97.1.15). Catalysed by 2-(all-trans-polyprenyl)phenol 6-hydroxylase (prephenate) UbiU: F8237_10780; 2-(all-trans-polyprenyl)phenol 6-hydroxylase (prephenate) UbiV: F8237_10775.
